Path2Models BMID000000140448: Glycerolipid metabolism
Organism: Coriobacterium glomerans (strain ATCC 49209 / DSM 20642 / JCM 10262 / PW2)
12 reactions and 23 genes.
The model assigns no subsystems; reactions are grouped by the KEGG pathway of their KEGG reaction, so a group may be only a fragment of its pathway. Arrows are two-way because the pipeline did not curate directions.

- H(+) + 3-phospho-D-glycerate + ADP ⇌ D-glycerate + ATP in the intracellular. ATP:(R)-glycerate 3-phosphotransferase (EC 2.7.1.31), encoded by Corgl_1343 or MetaCyc_GH6A_1384_MONOMER. KEGG R01514.
- H(+) + ADP + glycerone phosphate ⇌ ATP + glycerone in the intracellular. ATP:glycerone phosphotransferase (EC 2.7.1.29), encoded by Corgl_0488 or Corgl_0490 or Corgl_0531 or MetaCyc_GH6A_503_MONOMER or MetaCyc_GH6A_544_MONOMER. KEGG R01011.
- H(+) + NADH(2-) + glycerone ⇌ NAD(+) + alditol in the intracellular. glycerol:NAD+ 2-oxidoreductase (EC 1.1.1.1, 1.1.1.14, 1.1.1.287, 1.1.1.6, 1.1.99.22), encoded by Corgl_0487 or MetaCyc_GH6A_500_MONOMER. KEGG R01034.
- H(+) + sn-glycerol 3-phosphate(2-) + ADP ⇌ ATP + alditol in the intracellular. ATP:glycerol 3-phosphotransferase (EC 2.7.1.30), encoded by Corgl_0180 or Corgl_1610 or MetaCyc_GH6A_185_MONOMER or MetaCyc_GH6A_1659_MONOMER. KEGG R00847.
- H(+) + glycerone + NADPH ⇌ NADP(+) + alditol in the intracellular. glycerol:NADP+ 2-oxidoreductase (glycerone-forming) (EC 1.1.1.-, 1.1.1.156), encoded by Corgl_0487. KEGG R01039.
- H2O + sn-glycerol 3-phosphate(2-) ⇌ alditol + phosphate in the intracellular. sn-glycerol-3-phosphate phosphohydrolase (EC 3.1.3.21), encoded by Corgl_0180 or Corgl_1610. KEGG R00841.
- 3-[alpha-D-galactosyl-(1->6)-beta-D-galactosyl]-1,2-diacyl-sn-glycerol + H2O ⇌ D-galactopyranose + 1,2-diacyl-3-beta-D-galactosyl-sn-glycerol in the intracellular. Digalactosyl-diacylglycerol galactohydrolase (EC 3.2.1.22), encoded by Corgl_1384. KEGG R04470.
- H(+) + UDP + 1,2-diacyl-3-beta-D-galactosyl-sn-glycerol ⇌ 1,2-diacyl-sn-glycerol + UDP-alpha-D-galactose in the intracellular. UDPgalactose:1,2-diacylglycerol 3-beta-D-galactosyltransferase (EC 2.4.1.46), encoded by MetaCyc_GH6A_995_MONOMER. KEGG R02691.
- H(+) + a 1,2-diacylglycerol-3-phosphate + ADP ⇌ ATP + 1,2-diacyl-sn-glycerol in the intracellular. ATP:1,2-diacylglycerol 3-phosphotransferase (EC 2.7.1.107), encoded by Corgl_0834 or MetaCyc_GH6A_754_MONOMER or MetaCyc_GH6A_810_MONOMER. KEGG R02240.
- 1,2-diacyl-sn-glycerol + phosphate ⇌ a 1,2-diacylglycerol-3-phosphate + H2O in the intracellular. 1,2-diacyl-sn-glycerol 3-phosphate phosphohydrolase (EC 3.1.3.4, 3.1.3.81), encoded by Corgl_0834. KEGG R02239.
- a 1,2-diacylglycerol-3-phosphate + CoA ⇌ 1-acyl-sn-glycerol 3-phosphate + acyl-CoA in the intracellular. acyl-CoA:1-acyl-sn-glycerol-3-phosphate 2-O-acyltransferase (EC 2.3.1.51), encoded by Corgl_0907 or MetaCyc_GH6A_934_MONOMER. KEGG R02241.
- CoA + 1-acyl-sn-glycerol 3-phosphate ⇌ acyl-CoA + sn-glycerol 3-phosphate(2-) in the intracellular. acyl-CoA:sn-glycerol-3-phosphate 1-O-acyltransferase (EC 2.3.1.15), encoded by Corgl_0910 or Corgl_1054 or MetaCyc_GH6A_937_MONOMER. KEGG R00851.